bin_143 (David-Lee86/min-com-choc): L-tryptophan biosynthesis
Organism: an organism or community that the file does not name
6 reactions and 6 genes.

1. Chorismate pyruvate-lyase (amino-accepting) (ANTHRANSYN-RXN)
   chorismate + L-glutamine => H+ + anthranilate + L-glutamate + pyruvate  (cytosol)
   Genes: (bin_143_contig2_28696_29505_+) or (bin_143_contig2_27972_28568_+) or (bin_143_contig2_26372_27913_+)

2. N-(5-Phospho-D-ribosyl)anthranilate:pyrophosphate (PRTRANS-RXN)
   anthranilate + 5-phospho-α-D-ribose 1-diphosphate => N-(5-phosphoribosyl)-anthranilate + diphosphate  (cytosol)
   Genes: bin_143_contig2_28696_29505_+

3. N-(5-Phospho-beta-D-ribosyl)anthranilate ketol-isomerase (PRAISOM-RXN)
   N-(5-phosphoribosyl)-anthranilate => 1-(2-carboxyphenylamino)-1-deoxy-D-ribulose 5-phosphate  (cytosol)
   Genes: (bin_143_contig6_77689_78099_-) or (bin_143_contig6_78130_78255_-)

4. 1-(2-Carboxyphenylamino)-1-deoxy-D-ribulose-5-phosphate (IGPSYN-RXN)
   H+ + 1-(2-carboxyphenylamino)-1-deoxy-D-ribulose 5-phosphate => (1S,2R)-1-C-(indol-3-yl)glycerol 3-phosphate + CO2 + H2O  (cytosol)
   Genes: bin_143_contig2_29696_30562_+

5. (1S,2R)-1-C-(indol-3-yl)glycerol 3-phosphate (RXN0-2381)
   (1S,2R)-1-C-(indol-3-yl)glycerol 3-phosphate => indole + D-glyceraldehyde 3-phosphate  (cytosol)

6. L-Serine hydro-lyase (adding indoleglycerol-phosphate) (RXN0-2382)
   L-serine + indole => L-tryptophan + H2O  (cytosol)

Genes: bin_143_contig2_29696_30562_+, bin_143_contig2_28696_29505_+, bin_143_contig2_27972_28568_+, bin_143_contig2_26372_27913_+, bin_143_contig6_77689_78099_-, bin_143_contig6_78130_78255_-